Path2Models BMID000000140264: Selenocompound metabolism
Organism: Escherichia coli O1:K1 / APEC
13 reactions and 18 genes.
The model assigns no subsystems; reactions are grouped by the KEGG pathway of their KEGG reaction, so a group may be only a fragment of its pathway. Arrows are two-way because the pipeline did not curate directions.

- 2 H(+) + 3 H2O + 3 NADP(+) + hydrogen selenide ⇌ 5 H(+) + selenous acid + 3 NADPH in the intracellular. Hydrogen selenide:NADP+ oxidoreductase (EC 1.8.1.2, 1.8.1.9), encoded by APECO1_1201. KEGG R03596.
- selenic acid + AH2 ⇌ selenous acid + H2O + an oxidized electron acceptor in the intracellular. selenite:reduced acceptor oxidoreductase (EC 1.97.1.9), encoded by APECO1_3645 or APECO1_3646 or APECO1_3648 or APECO1_670 or APECO1_671. KEGG R07229.
- H(+) + L-alanine zwitterion + an oxidized electron acceptor + hydrogen selenide ⇌ AH2 + L-selenocysteine zwitterion in the intracellular. L-selenocysteine selenide-lyase (L-alanine-forming) (EC 4.4.1.16), encoded by APECO1_757. KEGG R03599.
- H(+) + O-phosphonato-L-homoserine(2-) + L-selenocysteine zwitterion ⇌ H(+) + L-selenocystathionine + phosphate in the intracellular. O-phosphorylhomoserine:selenocysteine Se-(3-amino-3-carboxypropyl)transferase (EC 2.5.1.-, 2.5.1.48), encoded by APECO1_2532. KEGG R04944.
- H(+) + L-selenocystathionine + succinate(2-) ⇌ L-selenocysteine zwitterion + O-succinyl-L-homoserinate(1-) in the intracellular. O4-succinyl-L-homoserine:L-selenocysteine Se-(3-amino-3-carboxypropyl)transferase (EC 2.5.1.48), encoded by APECO1_2532. KEGG R04946.
- 2 H(+) + NH4(+) + pyruvate + selenohomocysteine ⇌ 2 H(+) + L-selenocystathionine + H2O in the intracellular. Selenocystathionine L-homocysteine-lyase (deaminating) (EC 4.4.1.8), encoded by APECO1_3417 or APECO1_3691 or APECO1_705. KEGG R04941.
- H2O + ATP + hydrogen selenide ⇌ H(+) + selenophosphate + AMP + phosphate in the intracellular. ATP:selenide, water phosphotransferase (EC 2.7.9.3), encoded by APECO1_833. KEGG R03595.
- H(+) + phosphate + L-selenocysteinyl-tRNA(Sec) ⇌ selenophosphate + L-seryl-tRNA(Sec) in the intracellular. selenophosphate:L-seryl-tRNASec selenium transferase (EC 2.9.1.1), encoded by APECO1_2862. KEGG R08219.
- 2 H(+) + selenic acid + ATP ⇌ 2 H(+) + diphosphate(3-) + adenosine 5'-phosphoselenate in the intracellular. ATP:selenate adenylyltransferase (EC 2.7.7.4), encoded by APECO1_3772 or APECO1_3773. KEGG R04929.
- diphosphate(3-) + AMP + Sem-tRNA(Met) ⇌ L-selenomethionine + ATP + tRNA(Met) in the intracellular. Selenomethionine:tRNAMet ligase (AMP-forming) (EC 6.1.1.10), encoded by APECO1_4433. KEGG R04773.
- 5 H(+) + L-selenomethionine + tetrahydropteroyltri-L-glutamate(4-) ⇌ 5 H(+) + selenohomocysteine + 5-methyltetrahydropteroyltri-L-glutamate(4-) in the intracellular. 5-methyltetrahydropteroyltri-L-glutamate:L-selenohomocysteine Se-methyltransferase (EC 2.1.1.13, 2.1.1.14), encoded by APECO1_2458 or APECO1_2647. KEGG R09365.
- H2O + Se-methyl-L-selenocysteine zwitterion ⇌ NH4(+) + pyruvate + methylselenol in the intracellular. Se-methyl-L-selenocysteine methaneselenol-lyase (deaminating; pyruvate-forming) (EC 4.4.1.16), encoded by APECO1_757. KEGG R09366.
- 2 H2O + 2 NADP(+) + methylselenol ⇌ 2 H(+) + Methylselenic acid + 2 NADPH in the intracellular. methaneselenol:NADP+ oxidoreductase (EC 1.8.1.9), encoded by APECO1_1201. KEGG R09372.

Genes: APECO1_1201, APECO1_833, APECO1_4433, APECO1_3645, APECO1_3646, APECO1_3648, APECO1_670, APECO1_671, APECO1_2532, APECO1_757, APECO1_3772, APECO1_3773, APECO1_2862, APECO1_3417, APECO1_3691, APECO1_705, APECO1_2458, APECO1_2647